Citrate cycle (TCA cycle) in Allorhizobium ampelinum S4
Subsystem of KBase model GCF_000016285.1, a genome-scale metabolic model of Allorhizobium ampelinum S4. It holds 11 reactions and 10 genes.
The model file names no subsystems; reactions are grouped by the subsystem or pathway that their identifiers have in BiGG, VMH, KEGG or MetaCyc, so a group may be only a fragment of its pathway.

- NAD + L-Malate ⇌ NADH + Oxaloacetate + H+ in the cytosol. (S)-malate:NAD+ oxidoreductase (EC 1.1.1.299, 1.1.1.37), encoded by AVI_RS16320. KEGG R00342.
- H2O + Acetyl-CoA + Oxaloacetate → CoA + H+ + Citrate in the cytosol. acetyl-CoA:oxaloacetate C-acetyltransferase (thioester-hydrolysing) (EC 2.3.3.1, 2.3.3.16, 2.3.3.3), encoded by AVI_RS10085. KEGG R00351.
- Citrate ⇌ H2O + cis-Aconitate in the cytosol. citrate hydro-lyase (cis-aconitate-forming) (EC 4.2.1.3, 4.2.1.4), encoded by AVI_RS16550. KEGG R01325.
- Isocitrate ⇌ H2O + cis-Aconitate in the cytosol. isocitrate hydro-lyase (cis-aconitate-forming) (EC 4.2.1.3), encoded by AVI_RS16550. KEGG R01900.
- ATP + CoA + Succinate ⇌ ADP + Phosphate + Succinyl-CoA in the cytosol. Succinate:CoA ligase (ADP-forming) (EC 6.2.1.5), encoded by AVI_RS16305 and AVI_RS16315. KEGG R00405.
- Succinyl-CoA + Dihydrolipoamide ⇌ CoA + S-Succinyldihydrolipoamide in the cytosol. succinyl-CoA:enzyme N6-(dihydrolipoyl)lysine S-succinyltransferase (EC 2.3.1.61), encoded by AVI_RS16295. KEGG R02570.
- Lipoamide + 3-Carboxy-1-hydroxypropyl-ThPP ⇌ TPP + S-Succinyldihydrolipoamide in the cytosol. 3-Carboxy-1-hydroxypropyl-ThPP:lipoamde (EC 1.2.4.2), encoded by AVI_RS16300. KEGG R03316.
- 2-Oxoglutarate + TPP + H+ → CO2 + 3-Carboxy-1-hydroxypropyl-ThPP in the cytosol. 2-Oxoglutarate:Thiamin diphosphate 2-oxidoreductase(decarboxylating (EC 1.2.4.2), encoded by AVI_RS16300. KEGG R00621.
- L-Malate ⇌ H2O + Fumarate in the cytosol. (S)-malate hydro-lyase (fumarate-forming) (EC 4.2.1.2), encoded by AVI_RS08115 or AVI_RS08120. KEGG R01082.
- NADP + Isocitrate ⇌ NADPH + H+ + Oxalosuccinate in the cytosol. Isocitrate:NADP+ oxidoreductase (decarboxylating) (EC 1.1.1.42), encoded by AVI_RS07475. KEGG R01899.
- H+ + Oxalosuccinate → CO2 + 2-Oxoglutarate in the cytosol. oxalosuccinate carboxy-lyase (2-oxoglutarate-forming) (EC 1.1.1.42, 4.1.1.-), encoded by AVI_RS07475. KEGG R00268.